One subsystem of GCA_900637515.1 (dienerlab/2026_strain_course), a genome-scale metabolic model of an organism or community that the file does not name: 3 reactions and 1 gene.

1. 3-oxoadipate:NAD+ oxidoreductase, EC 1.3.1.32
   H+ + NADH + Maleylacetate => NAD + 3-Oxoadipate  (cytosol)
   Genes: LR134375_1_1434
   KEGG R02988; MetaNetX MNXR107871

2. 3-oxoadipate:NADP+ oxidoreductase, EC 1.3.1.32
   H+ + NADPH + Maleylacetate => NADP + 3-Oxoadipate  (cytosol)
   Genes: LR134375_1_1434
   KEGG R02989; MetaNetX MNXR107872

3. maleylacetate reductase, EC 1.3.1.32
   H+ + NADH + 5-Methylmaleylacetate => NAD + 2-Methyl-3-oxoadipate  (cytosol)
   Genes: LR134375_1_1434

Subsystem: 1,4-dichlorobenzene degradation